Gut microbiome atlas model msp_0956: Sulfur metabolism
Organism: Fusobacterium sp. clos 1 1 (metagenomic species pangenome msp_0956)
5 reactions.
The model file names no subsystems; reactions are grouped by the subsystem or pathway that their identifiers have in BiGG, VMH, KEGG or MetaCyc, so a group may be only a fragment of its pathway.

reaction | equation | compartment | EC | gene rule | PMID
3'-Phospho-5'-adenylyl sulfate 3'(2')-phosphohydrolase | H2O + 3-phosphoadenylylsulfate → Phosphate + H+ + APS | cytosol | 3.1.3.7 | - | -
Sulfur:oxygen oxidoreductase | H2O + O2 + S → H+ + Sulfite | cytosol | 1.13.11.18 | - | -
Sulfite:oxygen oxidoreductase | H2O + O2 + Sulfite → H2O2 + Sulfate + H+ | cytosol | 1.8.3.1 | - | -
hydrogen-sulfide:NADP+ oxidoreductase | 3 NADPH + 4 H+ + Sulfite → 3 H2O + 3 NADP + H2S | cytosol | 1.8.1.2, 1.8.2.2 | - | -
alkanesulfonate, reduced-FMN:oxygen oxidoreductase | O2 + FMNH2 + Alkanesulfonate → H2O + FMN + Sulfite + RCHO | cytosol | 1.14.14.5 | - | -